One subsystem of AGORA 1.03 Eubacterium rectale ATCC 33656, a genome-scale metabolic model of Eubacterium rectale ATCC 33656: 10 reactions and 5 genes.

reaction | equation | compartment | EC | gene rule | PMID
arabinotriose arabinosidase | Arabinotriose + 2 H2O → 3 L-arabinose | extracellular space | - | 515619.16.peg.2240 | -
Arabinoxylan degradation, gut microbiota specific | Arabinoxylan, 30 xyl_D, 18 arab_L, 3 gal, 3 glc_D + 53 H2O → 18 L-arabinose + 3 D-Galactose + 3 D-glucose + 30 aldehydo-D-xylose | extracellular space | - | - | -
Inulin degradation by beta-2->1-fructanase | 29 H2O + Chicory inulin, 30 monosaccharide units (29 fru, 1 glc) on average → 29 D-Fructose + D-glucose | cytosol | - | - | -
Alpha-galactosidase (EC 3.2.1.22) | H2O + mannotriose (beta-1,4) ⇌ D-Galactose + Melibiose | cytosol | - | 515619.16.peg.3079 or 515619.16.peg.441 or 515619.16.peg.3080 | -
a-galactosidase (stachyose) | H2O + Stachyose ⇌ D-Galactose + Raffinose | cytosol | - | 515619.16.peg.3079 or 515619.16.peg.441 or 515619.16.peg.3080 | -
Raffinose galactohydrolase | H2O + Raffinose → D-Galactose + Sucrose | cytosol | 3.2.1, 3.2.1.22 | 515619.16.peg.3079 or 515619.16.peg.441 or 515619.16.peg.3080 | -
sucrose hydrolyzing enzyme | H2O + Sucrose → D-Fructose + D-glucose | cytosol | 2.4.1.10, 2.4.1.4, 2.4.1.9 | 515619.16.peg.802 | -
a-galactosidase (melibiose) | H2O + Melibiose → D-Galactose + D-glucose | cytosol | 3.2.1.22 | 515619.16.peg.3079 or 515619.16.peg.441 or 515619.16.peg.3080 | -
Pectin degradation by extracellular endopolygalacturonase and pectinesterase, gut microbiota specific | 390 H2O + H+ + pectins → 390 D-Galacturonate + 195 methanol | extracellular space | - | - | -
Xylan degradation, assumed extracellular | 527 H2O + Oat spelt xylan, MW 79200 (DOI: 10.1002/masy.200551405) = 528 xyl_D → 528 aldehydo-D-xylose | extracellular space | - | - | -

Genes: 515619.16.peg.2240, 515619.16.peg.3079, 515619.16.peg.441, 515619.16.peg.3080, 515619.16.peg.802

Subsystem: Plant polysaccharide degradation